Pathway: Streptomycin biosynthesis - Shewanella sp. LC6
KEGG pathway shen00521
Organism: Shewanella sp. LC6 (Prokaryotes > Bacteria > other Gammaproteobacteria > Alteromonadales)
The steps and any description are KEGG's general ones. This genome's genes are matched to them by orthology.
Only part of this genome's gene assignments is listed here.
Class: Metabolism > Biosynthesis of other secondary metabolites

[Reactions]
* dTDP-glucose => dTDP-4-oxo-6-deoxy-D-glucose. dTDP-glucose <=> dTDP-4-oxo-6-deoxy-D-glucose + H2O (R06513, EC 4.2.1.46). Catalysed by dTDP-glucose 4,6-dehydratase: rfbB (FJD32_007325), rfbB (FJD32_007740).
* 1D-myo-Inositol 3-phosphate => myo-Inositol. 1D-myo-Inositol 3-phosphate + H2O <=> myo-Inositol + Orthophosphate (R01187, EC 3.1.3.25). Catalysed by myo-inositol-1(or 4)-monophosphatase: suhB (FJD32_010790).
